Organism: Bos taurus
Category: Metabolite Pathway / Metabolic
Propagated by homology from SMP0021014

Summary
A triglyceride (TG, triacylglycerol, TAG, or triacylglyceride) is an ester derived from glycerol and three fatty acids. Triglycerides are the main constituents of body fat in humans and other animals, as well as vegetable fat. They are also present in the blood to enable the bidirectional transference of adipose fat and blood glucose from the liver, and are a major component of human skin oils. (Wikipedia) De novo biosynthesis of triglycerides is also known as the phosphatidic acid pathway, and it is mainly associated with the liver and adipose tissue. All membrane-localized enzymes are coloured dark green in the image. First, dihydroxyacetone phosphate (or glycerone phosphate) from glycolysis is used by the cytosolic enzyme glycerol-3-phosphate dehydrogenase [NAD(+)] to synthesize sn-glycerol 3-phosphate. Second, the mitochondrial outer membrane enzyme glycerol-3-phosphate acyltransferase esterifies an acyl-group to the sn-1 position of sn-glycerol 3-phosphate to form 1-acyl-sn-glycerol 3-phosphate (lysophosphatidic acid or LPA). The next three steps are localized to the endoplasmic reticulum membrane. The enzyme 1-acyl-sn-glycerol-3-phosphate acyltransferase converts LPA into phosphatidic acid (1,2-diacyl-sn-glycerol 3-phosphate) by esterifying an acyl-group to the sn-2 position of the glycerol backbone. Next, magnesium-dependent phosphatidate phosphatase catalyzes the conversion of phosphatidic acid into diacylglycerol. Last, the enzyme diacylglycerol O-acyltransferase synthesizes triacylglycerol from diacylglycerol and a fatty acyl-CoA.

Reactions among these elements
1. Dihydroxyacetone phosphate + NADH => Glycerol 3-phosphate + NAD; catalysed by Glycerol-3-phosphate dehydrogenase [NAD(+)], cytoplasmic (GPD1)
2. Myristoleoyl-CoA + Glycerol 3-phosphate => Coenzyme A + LysoPA(14:1(9Z)/0:0); catalysed by Glycerol-3-phosphate acyltransferase (GNPAT)
3. LysoPA(14:1(9Z)/0:0) + Docosadienoyl-CoA => Coenzyme A + PA(14:1(9Z)/22:2(13Z,16Z)); catalysed by 1-Acyl-sn-glycerol-3-phosphate acyltransferase (AGPAT1)
4. PA(14:1(9Z)/22:2(13Z,16Z)) + Water => DG(14:1(9Z)/22:2(13Z,16Z)/0:0) + Phosphate; catalysed by Phosphatidate phosphatase
5. DG(14:1(9Z)/22:2(13Z,16Z)/0:0) + α-Linolenoyl-CoA => TG(14:1(9Z)/22:2(13Z,16Z)/18:3(9Z,12Z,15Z)) + Coenzyme A; catalysed by Diacylglycerol O-acyltransferase

Proteins
Glycerol-3-phosphate dehydrogenase [NAD(+)], cytoplasmic (GPD1, Q5EA88)

Metabolites
Coenzyme A; DG(14:1(9Z)/22:2(13Z,16Z)/0:0); Dihydroxyacetone phosphate; Docosadienoyl-CoA; Glycerol 3-phosphate; Hydrogen Ion; LysoPA(14:1(9Z)/0:0); Myristoleoyl-CoA; NAD; NADH; PA(14:1(9Z)/22:2(13Z,16Z)); Phosphate; TG(14:1(9Z)/22:2(13Z,16Z)/18:3(9Z,12Z,15Z)); Water; α-Linolenoyl-CoA

References
PMID 16305752, PMID 16276094, PMID 11860120, PMID 19393038, PMID 11827942, PMID 12077321

Pathway: De Novo Triacylglycerol Biosynthesis TG(14:1(9Z)/22:2(13Z,16Z)/18:3(9Z,12Z,15Z)) (SMP0154312)